# Tryptophan metabolism - Burkholderia humptydooensis MSMB43
KEGG pathway bud00380
Organism: Burkholderia humptydooensis MSMB43 (Prokaryotes > Bacteria > Betaproteobacteria > Burkholderia)
Genes are placed on KEGG's reference pathway by orthology. The organism may not use every step.
Class: Metabolism > Amino acid metabolism

Reactions:
* L-Tryptophan => L-Formylkynurenine. L-Tryptophan + Oxygen <=> L-Formylkynurenine (R00678, EC 1.13.11.11). Catalysed by tryptophan 2,3-dioxygenase: AQ610_14880.
* L-Formylkynurenine => L-Kynurenine. L-Formylkynurenine + H2O <=> Formate + L-Kynurenine (R01959, EC 3.5.1.9). Catalysed by arylformamidase: AQ610_14870.
* 3-Hydroxy-L-kynurenine => 3-Hydroxyanthranilate. 3-Hydroxy-L-kynurenine + H2O <=> 3-Hydroxyanthranilate + L-Alanine (R02668, EC 3.7.1.3). Catalysed by kynureninase: AQ610_14875.
* 3-Hydroxyanthranilate => Cinnavalininate. 2 3-Hydroxyanthranilate + 4 Oxygen <=> Cinnavalininate + 2 Superoxide + 2 Hydrogen peroxide + 2 H+ (R02670, EC 1.11.1.21, 1.11.1.6). Catalysed by catalase: AQ610_00050, AQ610_19810; catalase-peroxidase: AQ610_03580.
* Indole-3-acetaldehyde => Indole-3-acetate. Indole-3-acetaldehyde + NAD+ + H2O <=> Indole-3-acetate + NADH + H+ (R02678, EC 1.2.1.3). Catalysed by aldehyde dehydrogenase (NAD+): AQ610_08745, AQ610_14060.
* (Indol-3-yl)acetamide => Indole-3-acetate. (Indol-3-yl)acetamide + H2O <=> Indole-3-acetate + Ammonia (R03096, EC 3.5.1.4, 3.5.1.-). Catalysed by amidase: AQ610_01160, AQ610_13250, AQ610_22525, AQ610_26070, AQ610_26105; indoleacetamide hydrolase: AQ610_20570.
* 3-Indoleacetonitrile => Indole-3-acetate. 3-Indoleacetonitrile + 2 H2O <=> Indole-3-acetate + Ammonia (R03093, EC 3.5.5.1). Catalysed by nitrilase: AQ610_02075.
* L-Formylkynurenine => Formylanthranilate. L-Formylkynurenine + H2O <=> Formylanthranilate + L-Alanine (R03936, EC 3.7.1.3). Catalysed by kynureninase: AQ610_14875.
* Formylanthranilate => Anthranilate. Formylanthranilate + H2O <=> Formate + Anthranilate (R00988, EC 3.5.1.9). Catalysed by arylformamidase: AQ610_14870.
* L-Kynurenine => Anthranilate. L-Kynurenine + H2O <=> Anthranilate + L-Alanine (R00987, EC 3.7.1.3). Catalysed by kynureninase: AQ610_14875.
* 2-Oxoadipate => Glutaryl-CoA. 2-Oxoadipate + CoA + NAD+ <=> Glutaryl-CoA + CO2 + NADH + H+ (R01933, EC 1.2.1.-). Catalysed by dihydrolipoyl dehydrogenase: AQ610_06795, AQ610_10715, AQ610_31275; 2-oxoglutarate dehydrogenase E2 component (dihydrolipoamide succinyltransferase): AQ610_10720.
* Glutaryl-CoA => Crotonoyl-CoA. Glutaryl-CoA + Electron-transferring flavoprotein <=> Crotonoyl-CoA + Reduced electron-transferring flavoprotein + CO2 (R02488, EC 1.3.8.6). Catalysed by glutaryl-CoA dehydrogenase: AQ610_04165.
* Crotonoyl-CoA => (S)-3-Hydroxybutanoyl-CoA. (S)-3-Hydroxybutanoyl-CoA <=> Crotonoyl-CoA + H2O (R03026, EC 4.2.1.17). Catalysed by enoyl-CoA hydratase: AQ610_02530; 3-hydroxyacyl-CoA dehydrogenase / enoyl-CoA hydratase / 3-hydroxybutyryl-CoA epimerase: AQ610_00095.
* (S)-3-Hydroxybutanoyl-CoA => Acetoacetyl-CoA. (S)-3-Hydroxybutanoyl-CoA + NAD+ <=> Acetoacetyl-CoA + NADH + H+ (R01975, EC 1.1.1.35). Catalysed by 3-hydroxyacyl-CoA dehydrogenase / enoyl-CoA hydratase / 3-hydroxybutyryl-CoA epimerase: AQ610_00095.
* Acetoacetyl-CoA => Acetyl-CoA. 2 Acetyl-CoA <=> CoA + Acetoacetyl-CoA (R00238, EC 2.3.1.9). Catalysed by acetyl-CoA C-acetyltransferase: AQ610_00100, AQ610_08590, AQ610_08620, AQ610_16825.
* 5-Hydroxy-N-formylkynurenine => 5-Hydroxykynurenine. 5-Hydroxy-N-formylkynurenine + H2O <=> 5-Hydroxykynurenine + Formate (R04911, EC 3.5.1.9). Catalysed by arylformamidase: AQ610_14870.
* 5-Hydroxyindoleacetaldehyde => 5-Hydroxyindoleacetate. 5-Hydroxyindoleacetaldehyde + NAD+ + H2O <=> 5-Hydroxyindoleacetate + H+ + NADH (R04903, EC 1.2.1.3). Catalysed by aldehyde dehydrogenase (NAD+): AQ610_08745, AQ610_14060.
